The Consensus Genome-Scale Metabolic Model of Yeast (hongzhonglu/digital_cell_course): Oxidative phosphorylation
Organism: Saccharomyces cerevisiae S288C
11 reactions and 54 genes.

- ADP [mitochondrion] + 3 H+ [cytoplasm] + phosphate [mitochondrion] -> ATP [mitochondrion] + 2 H+ [mitochondrion] + H2O [mitochondrion]. ATP synthase (EC 3.6.3.14), encoded by ATP8 and ATP6 and OLI1 and ATP1 and ATP3 and ATP16 and ATP5 and ATP17 and ATP2 and ATP7 and ATP14 and ATP18 and ATP4 and ATP15 and TIM11 and ATP20 and ATP19. PMID 6223276, 10576729.
- diphosphate + H2O -> H+ + 2 phosphate in the cytoplasm. inorganic diphosphatase (EC 3.6.1.1), encoded by IPP1. PMID 8224193.
- H+ [cytoplasm] + NADH [cytoplasm] + ubiquinone-6 [mitochondrion] -> NAD [cytoplasm] + ubiquinol-6 [mitochondrion]. NADH dehydrogenase, cytosolic/mitochondrial (EC 1.6.5.9), encoded by NDE2 or NDE1. PMID 9733747.
- H+ + NADH + ubiquinone-6 -> NAD + ubiquinol-6 in the mitochondrion. NADH:ubiquinone oxidoreductase (EC 1.6.5.9), encoded by NDI1.
- 2 ATP [cytoplasm] + H2O [cytoplasm] -> 2 ADP [cytoplasm] + H+ [cytoplasm] + polyphosphate [vacuole]. polyphosphate polymerase, c (EC 2.7.4.1), encoded by VTC4. Volatile esters and polyphosphate curation (PR #337)
- H2O + polyphosphate <-> H+ + 2 phosphate in the vacuole. polyphosphate phosphohydrolase, v (EC 3.6.1.10, 3.6.1.11), encoded by PPX1 or PPN1. Volatile esters and polyphosphate curation (PR #337)
- H2O + polyphosphate <-> H+ + 2 phosphate in the mitochondrion. polyphosphate phosphohydrolase, m (EC 3.6.1.10, 3.6.1.11), encoded by PPX1 or PPN1. Volatile esters and polyphosphate curation (PR #337)
- H2O + polyphosphate <-> H+ + 2 phosphate in the nucleus. polyphosphate phosphohydrolase, n (EC 3.6.1.10, 3.6.1.11), encoded by PPX1 or PPN1. Volatile esters and polyphosphate curation (PR #337)
- ferrocytochrome c [mitochondrion] + 1.266 H+ [mitochondrion] + 0.25 oxygen [mitochondrion] -> ferricytochrome c [mitochondrion] + 0.633 H+ [cytoplasm] + 0.5 H2O [mitochondrion]. ferrocytochrome-c:oxygen oxidoreductase (EC 1.9.3.1), encoded by (COX1 and COX2 and COX3 and COX9 and CYC7 and COX4 and COX13 and COX6 and COX5B and COX12 and COX8 and COX7) or (COX1 and COX2 and COX3 and COX9 and CYC7 and COX4 and COX13 and COX6 and COX12 and COX8 and COX7 and COX5A) or (COX1 and COX2 and COX3 and COX9 and COX4 and COX13 and COX6 and COX5B and CYC1 and COX12 and COX8 and COX7) or (COX1 and COX2 and COX3 and COX9 and COX4 and COX13 and COX6 and CYC1 and COX12 and COX8 and COX7 and COX5A) or (COX1 and COX2 and COX3 and COX9 and COX23 and COX20 and COX18 and COX16 and COX11 and COX19). PMID 21964735. MetaNetX ID curated (PR #220)
- 2 ferricytochrome c [mitochondrion] + 1.266 H+ [mitochondrion] + ubiquinol-6 [mitochondrion] -> 2 ferrocytochrome c [mitochondrion] + 2.532 H+ [cytoplasm] + ubiquinone-6 [mitochondrion]. ubiquinol:ferricytochrome c reductase (EC 1.10.2.2), encoded by (COB and COR1 and QCR7 and RIP1 and CYC7 and QCR6 and QCR9 and QCR10 and QCR8 and CYT1 and QCR2) or (COB and COR1 and QCR7 and RIP1 and QCR6 and QCR9 and QCR10 and QCR8 and CYC1 and CYT1 and QCR2).
- 2 ferricytochrome c [mitochondrion] + 2 thiosulfate [cytoplasm] <-> 2 ferrocytochrome c [mitochondrion] + tetrathionate [cytoplasm]. thiosulfate:ferricytochrome-c oxidoreductase (EC 1.8.2.2), no gene assigned. added after the Biolog update (PR #149); R00029;tetrathionate_S Source | MetaNetX ID curated (PR #220) | KEGG ID curated (PR #220) | model.S(2597,3743) curated (PR #222) | model.S(2598,3743) curated (PR #222)